Model Exported from COBRA Toolbox (hongzhonglu/yeast_GEM_multi_omics_analysis): Starch and sucrose metabolism
Organism: Saccharomyces cerevisiae S288C
10 reactions and 23 genes.

1. 1,3-beta-glucan synthase (r_0005)
   UDP-D-glucose → (1->3)-beta-D-glucan + H+ + UDP  (cytoplasm)
   Genes: (RHO1 [YPR165W] and FKS1 [YLR342W]) or (RHO1 [YPR165W] and GSC2 [YGR032W]) or (RHO1 [YPR165W] and FKS3 [YMR306W])
   Note: MetaNetX ID curated (PR #220)

2. 1,6-beta-glucan synthase (r_0006)
   UDP-D-glucose → (1->6)-beta-D-glucan + H+ + UDP  (cytoplasm)
   Genes: SKN1 [YGR143W] or KRE6 [YPR159W]

3. alpha,alpha-trehalase (r_0193)
   H2O + trehalose → 2 D-glucose  (cytoplasm)
   Genes: ATH1 [YPR026W] or NTH2 [YBR001C]

4. alpha,alpha-trehalose-phosphate synthase (UDP-forming) (r_0195)
   D-glucose 6-phosphate + UDP-D-glucose → alpha,alpha-trehalose 6-phosphate + H+ + UDP  (cytoplasm)
   Genes: (TPS1 [YBR126C] and TPS2 [YDR074W] and TSL1 [YML100W]) or (TPS1 [YBR126C] and TPS2 [YDR074W] and TPS3 [YMR261C])
   Note: MetaNetX ID curated (PR #220)

5. trehalose-phosphatase (r_1051)
   alpha,alpha-trehalose 6-phosphate + H2O → phosphate + trehalose  (cytoplasm)
   Genes: (TPS1 [YBR126C] and TPS2 [YDR074W] and TSL1 [YML100W]) or (TPS1 [YBR126C] and TPS2 [YDR074W] and TPS3 [YMR261C])

6. alpha,alpha-trehalase (r_0194)
   H2O + trehalose → 2 D-glucose  (cytoplasm)
   Genes: NTH1 [YDR001C]

7. exo-1,3-beta-glucan glucohydrase (r_0370)
   (1->3)-beta-D-glucan + H2O → D-glucose  (cytoplasm)
   Genes: EXG2 [YDR261C] or BGL2 [YGR282C] or EXG1 [YLR300W] or DSE4 [YNR067C] or SPR1 [YOR190W]

8. glycogen (starch) synthase (r_0510)
   UDP-D-glucose → glycogen + H+ + UDP  (cytoplasm)
   Genes: (GSY1 [YFR015C] and GLG2 [YJL137C]) or (GSY1 [YFR015C] and GLG1 [YKR058W]) or (GLG2 [YJL137C] and GSY2 [YLR258W]) or (GLG1 [YKR058W] and GSY2 [YLR258W])
   Note: MetaNetX ID curated (PR #220) | model.S(610,399) curated (PR #222)

9. sucrose hydrolyzing enzyme (r_1024)
   H2O + sucrose → D-fructose + D-glucose  (cytoplasm)
   Genes: SUC2 [YIL162W]

10. alpha-glucosidase (r_4378)
   H2O + 6-O-alpha-D-glucopyranosyl-D-fructofuranose → D-fructose + D-glucose  (cytoplasm)

Genes: RHO1, FKS1, GSC2, FKS3, SKN1, KRE6, ATH1, NTH2, NTH1, TPS1, TPS2, TSL1, TPS3, EXG2, BGL2, EXG1, DSE4, SPR1, GSY1, GLG2, GLG1, GSY2, SUC2